One subsystem of Lactobacillus pobuzihii strain NBRC 103219 (Tjmoutinho/Lactobacillus), a genome-scale metabolic model of Ligilactobacillus pobuzihii: 104 reactions and 99 genes.
The model file names no subsystems; reactions are grouped by the subsystem or pathway that their identifiers have in BiGG, VMH, KEGG or MetaCyc, so a group may be only a fragment of its pathway.

- H+ [extracellular] + Nitrite [extracellular] <-> H+ [cytosol] + Nitrite [cytosol]. nitrite transport in via proton symport, reversible, encoded by 449659_._4_._peg_._927.
- 2 H+ [cytosol] + H2 [cytosol] + Ubiquinone-8 [cytosol] -> 2 H+ [extracellular] + Ubiquinol-8 [cytosol]. hydrogenase (ubiquinone-8: 2 protons) (EC 1.18.99.1), encoded by 449659_._4_._peg_._1090.
- H2O [cytosol] + ATP [cytosol] + L-methionine R-oxide [extracellular] -> ADP [cytosol] + Phosphate [cytosol] + H+ [cytosol] + L-methionine R-oxide [cytosol]. L-methionine R-oxide transport via ABC system, encoded by (449659_._4_._peg_._1003 or 449659_._4_._peg_._1568 or 449659_._4_._peg_._1652) and (449659_._4_._peg_._1006 or 449659_._4_._peg_._1569 or 449659_._4_._peg_._1651).
- H2O [cytosol] + ATP [cytosol] + Pb [cytosol] -> ADP [cytosol] + Phosphate [cytosol] + H+ [cytosol] + Pb [extracellular]. Lead (Pb+2) ABC transporter, encoded by 449659_._4_._peg_._1426 or 449659_._4_._peg_._1436 or 449659_._4_._peg_._1812 or 449659_._4_._peg_._979.
- Glycine [extracellular] + H+ [extracellular] <-> Glycine [cytosol] + H+ [cytosol]. glycine transport in/out via proton symport (EC 2.A.3.1.-), encoded by 449659_._4_._peg_._1935.
- H2O [cytosol] + ATP [cytosol] + L-alanylglycine [extracellular] -> ADP [cytosol] + Phosphate [cytosol] + H+ [cytosol] + L-alanylglycine [cytosol]. oligopeptide-transporting ATPase (EC 3.6.3.23, 3.A.1.5.-), encoded by 449659_._4_._peg_._634 or 449659_._4_._peg_._632 or 449659_._4_._peg_._633 or (449659_._4_._peg_._2225 or 449659_._4_._peg_._369 or 449659_._4_._peg_._630 or 449659_._4_._peg_._664 or 449659_._4_._peg_._878).
- H2O [cytosol] + ATP [cytosol] + ala-L-Thr-L [extracellular] -> ADP [cytosol] + Phosphate [cytosol] + H+ [cytosol] + ala-L-Thr-L [cytosol]. Dipeptide transport via ABC system (ala-thr) (EC 3.A.1.5.-), encoded by 449659_._4_._peg_._634 or 449659_._4_._peg_._632 or 449659_._4_._peg_._633 or (449659_._4_._peg_._2225 or 449659_._4_._peg_._369 or 449659_._4_._peg_._630 or 449659_._4_._peg_._664 or 449659_._4_._peg_._878).
- H2O [cytosol] + ATP [cytosol] + ala-L-glu-L [extracellular] -> ADP [cytosol] + Phosphate [cytosol] + H+ [cytosol] + ala-L-glu-L [cytosol]. Dipeptide transport via ABC system (ala-glu) (EC 3.A.1.5.-), encoded by 449659_._4_._peg_._634 or 449659_._4_._peg_._632 or 449659_._4_._peg_._633 or (449659_._4_._peg_._2225 or 449659_._4_._peg_._369 or 449659_._4_._peg_._630 or 449659_._4_._peg_._664 or 449659_._4_._peg_._878).
- Phosphoenolpyruvate [cytosol] + Salicin [extracellular] <-> Pyruvate [cytosol] + Salicin-6P [cytosol]. salicin transport via PEP:Pyr PTS, encoded by (449659_._4_._peg_._1461 or 449659_._4_._peg_._2029) and (449659_._4_._peg_._1461 or 449659_._4_._peg_._2029) and (449659_._4_._peg_._1461 or 449659_._4_._peg_._2029) and 449659_._4_._peg_._1823.
- Phosphoenolpyruvate [cytosol] + GLUM [extracellular] <-> Pyruvate [cytosol] + D-Glucosamine phosphate [cytosol]. D-glucosamine transport via PEP:Pyr PTS, encoded by 449659_._4_._peg_._1823.
- Phosphoenolpyruvate [cytosol] + D-Fructose [extracellular] <-> Pyruvate [cytosol] + D-fructose-1-phosphate [cytosol]. D-fructose transport via PEP:Pyr PTS, encoded by 449659_._4_._peg_._1774 and 449659_._4_._peg_._1774 and 449659_._4_._peg_._1774 and 449659_._4_._peg_._1823.
- Phosphoenolpyruvate [cytosol] + D-Mannitol [extracellular] <-> Pyruvate [cytosol] + D-mannitol-1-phosphate [cytosol]. mannitol transport via PEP:Pyr PTS, encoded by 449659_._4_._peg_._1823.
- Phosphoenolpyruvate [cytosol] + Maltose [extracellular] <-> Pyruvate [cytosol] + maltose-6-phosphate [cytosol]. maltose transport via PEP:Pyr PTS, encoded by 449659_._4_._peg_._1823.
- Phosphoenolpyruvate [cytosol] + Sucrose [extracellular] <-> Pyruvate [cytosol] + 6-Phosphosucrose [cytosol]. sucrose transport via PEP:Pyr PTS, encoded by 449659_._4_._peg_._1823.
- Phosphoenolpyruvate [cytosol] + Dulcose [extracellular] <-> Pyruvate [cytosol] + Galactitol 1-phosphate [cytosol]. Galactitol transport via PEP:Pyr PTS, encoded by 449659_._4_._peg_._1725 and 449659_._4_._peg_._1823.
- Phosphoenolpyruvate [cytosol] + N-Acetyl-D-glucosamine [extracellular] <-> Pyruvate [cytosol] + N-Acetyl-D-glucosamine 6-phosphate [cytosol]. N-Acetyl-D-glucosamine transport via PEP:Pyr PTS, encoded by 449659_._4_._peg_._1823.
- Phosphoenolpyruvate [cytosol] + Ursin [extracellular] <-> Pyruvate [cytosol] + Arbutin-6P [cytosol]. arbutin transport via PEP:Pyr PTS, encoded by (449659_._4_._peg_._1461 or 449659_._4_._peg_._2029) and (449659_._4_._peg_._1461 or 449659_._4_._peg_._2029) and (449659_._4_._peg_._1461 or 449659_._4_._peg_._2029) and 449659_._4_._peg_._1823.
- Phosphoenolpyruvate [cytosol] + LACT [extracellular] <-> Pyruvate [cytosol] + Lactose-6-phosphate [cytosol]. Lactose transport via PEP:Pyr PTS, encoded by (449659_._4_._peg_._302 or 449659_._4_._peg_._305) or 449659_._4_._peg_._300 or (449659_._4_._peg_._302 or 449659_._4_._peg_._305).
- Phosphoenolpyruvate [cytosol] + Sorbitol [extracellular] <-> Pyruvate [cytosol] + Sorbitol 6-phosphate [cytosol]. D-sorbitol transport via PEP:Pyr PTS, encoded by 449659_._4_._peg_._1823.
- Phosphoenolpyruvate [cytosol] + D-Mannose [extracellular] <-> Pyruvate [cytosol] + D-mannose-6-phosphate [cytosol]. D-mannose transport via PEP:Pyr PTS, encoded by (449659_._4_._peg_._1702 or 449659_._4_._peg_._473 or 449659_._4_._peg_._480 or 449659_._4_._peg_._490 or 449659_._4_._peg_._494 or 449659_._4_._peg_._935 or 449659_._4_._peg_._995) or ((449659_._4_._peg_._1704 or 449659_._4_._peg_._478 or 449659_._4_._peg_._933 or 449659_._4_._peg_._992 or 449659_._4_._peg_._993) and (449659_._4_._peg_._1705 or 449659_._4_._peg_._933 or 449659_._4_._peg_._992 or 449659_._4_._peg_._993) and (449659_._4_._peg_._489 or 449659_._4_._peg_._934 or 449659_._4_._peg_._994) and 449659_._4_._peg_._1823).
- D-Glucose [extracellular] + Phosphoenolpyruvate [cytosol] <-> Pyruvate [cytosol] + D-glucose-6-phosphate [cytosol]. D-glucose transport via PEP:Pyr PTS, encoded by 449659_._4_._peg_._1823.
- Phosphoenolpyruvate [cytosol] + TRHL [extracellular] <-> Pyruvate [cytosol] + Trehalose 6-phosphate [cytosol]. trehalose transport via PEP:Pyr PTS, encoded by 449659_._4_._peg_._1823 and 449659_._4_._peg_._975 and 449659_._4_._peg_._975.
- Phosphoenolpyruvate [cytosol] + CELB [extracellular] <-> Pyruvate [cytosol] + cellobiose 6-phoshate [cytosol]. cellobiose transport via PEP:Pyr PTS, encoded by ((449659_._4_._peg_._1137 or 449659_._4_._peg_._1857 or 449659_._4_._peg_._381 or 449659_._4_._peg_._412) and 449659_._4_._peg_._1888) or 449659_._4_._peg_._1889.
- H2O [cytosol] + ATP [cytosol] + Cd2+ [cytosol] -> ADP [cytosol] + Phosphate [cytosol] + H+ [cytosol] + Cd2+ [extracellular]. Cadmium-translocating P-type ATPase (EC 3.6.3.3, 3.6.3.46, 3.A.3.-.-), encoded by 449659_._4_._peg_._1426 or 449659_._4_._peg_._1436 or 449659_._4_._peg_._1812 or 449659_._4_._peg_._979.
- H2O [cytosol] -> H2O [extracellular]. H2Ot5, no gene assigned.
- H+ [extracellular] + L-Arabinose [extracellular] <-> H+ [cytosol] + L-Arabinose [cytosol]. L-arabinose transport via proton symport, encoded by 449659_._4_._peg_._1972.
- H2O [cytosol] + ATP [cytosol] + Cys-Gly [extracellular] -> ADP [cytosol] + Phosphate [cytosol] + H+ [cytosol] + Cys-Gly [cytosol]. oligopeptide-transporting ATPase (EC 3.6.3.23, 3.A.1.5.-), encoded by 449659_._4_._peg_._634 or 449659_._4_._peg_._632 or 449659_._4_._peg_._633 or (449659_._4_._peg_._2225 or 449659_._4_._peg_._369 or 449659_._4_._peg_._630 or 449659_._4_._peg_._664 or 449659_._4_._peg_._878).
- H+ [extracellular] + GLCN [extracellular] <-> H+ [cytosol] + GLCN [cytosol]. D-gluconate transport via proton symport, reversible, encoded by 449659_._4_._peg_._1905 or 449659_._4_._peg_._276 or 449659_._4_._peg_._309.
- NH3 [extracellular] <-> NH3 [cytosol]. Ammonia transport via diffusion, encoded by 449659_._4_._peg_._808.
- L-Arginine [extracellular] + Ornithine [cytosol] <-> L-Arginine [cytosol] + Ornithine [extracellular]. arginine/ornithine antiporter, encoded by 449659_._4_._peg_._1028.
- H2O [cytosol] + ATP [cytosol] + Fe2+ [extracellular] -> ADP [cytosol] + Phosphate [cytosol] + H+ [cytosol] + Fe2+ [cytosol]. iron (II) transport via ABC system, encoded by 449659_._4_._peg_._1957.
- H2O [cytosol] + ATP [cytosol] + Gly-Met [extracellular] -> ADP [cytosol] + Phosphate [cytosol] + H+ [cytosol] + Gly-Met [cytosol]. oligopeptide-transporting ATPase (EC 3.6.3.23, 3.A.1.5.-), encoded by 449659_._4_._peg_._634 or 449659_._4_._peg_._632 or 449659_._4_._peg_._633 or (449659_._4_._peg_._2225 or 449659_._4_._peg_._369 or 449659_._4_._peg_._630 or 449659_._4_._peg_._664 or 449659_._4_._peg_._878).
- H2O [cytosol] + ATP [cytosol] + Phosphate [extracellular] <-> ADP [cytosol] + 2 Phosphate [cytosol] + H+ [cytosol]. phosphate-transporting ATPase (EC 3.6.3.27, 3.A.1.7.-, 7.3.2.1), encoded by (449659_._4_._peg_._1714 or 449659_._4_._peg_._534) and (449659_._4_._peg_._530 or 449659_._4_._peg_._531) and 449659_._4_._peg_._532 and 449659_._4_._peg_._533.
- H2O [cytosol] + ATP [cytosol] + L-Methionine [extracellular] -> ADP [cytosol] + Phosphate [cytosol] + L-Methionine [cytosol] + H+ [cytosol]. nonpolar-amino-acid-transporting ATPase (EC 3.6.3.22), encoded by (449659_._4_._peg_._1003 or 449659_._4_._peg_._1568 or 449659_._4_._peg_._1652) and (449659_._4_._peg_._1006 or 449659_._4_._peg_._1569 or 449659_._4_._peg_._1651).
- 0.5 O2 [cytosol] + 2.5 H+ [cytosol] + Ubiquinol-8 [cytosol] -> H2O [cytosol] + 2.5 H+ [extracellular] + Ubiquinone-8 [cytosol]. cytochrome oxidase bo3 (ubiquinol-8: 2.5 protons), encoded by 449659_._4_._peg_._1090 and 449659_._4_._peg_._1091.
- H2O [cytosol] + ATP [cytosol] + Choline sulfate [extracellular] -> ADP [cytosol] + Phosphate [cytosol] + H+ [cytosol] + Choline sulfate [cytosol]. Choline ABC transport, encoded by 449659_._4_._peg_._1103.
- H2O [cytosol] + ATP [cytosol] + Zn2+ [extracellular] -> ADP [cytosol] + Phosphate [cytosol] + Zn2+ [cytosol] + H+ [cytosol]. zinc transport via ABC system (EC 3.A.1.15.-, 7.2.2.s), encoded by 449659_._4_._peg_._290.
- H2O [cytosol] + ATP [cytosol] + Choline [extracellular] -> ADP [cytosol] + Phosphate [cytosol] + H+ [cytosol] + Choline [cytosol]. choline transport via ABC system, encoded by 449659_._4_._peg_._1103.
- H2O [cytosol] + ATP [cytosol] + ala-L-asp-L [extracellular] -> ADP [cytosol] + Phosphate [cytosol] + H+ [cytosol] + ala-L-asp-L [cytosol]. oligopeptide-transporting ATPase (EC 3.6.3.23, 3.A.1.5.-), encoded by 449659_._4_._peg_._634 or 449659_._4_._peg_._632 or 449659_._4_._peg_._633 or (449659_._4_._peg_._2225 or 449659_._4_._peg_._369 or 449659_._4_._peg_._630 or 449659_._4_._peg_._664 or 449659_._4_._peg_._878).
- H2O [cytosol] + ATP [cytosol] + Gly-Phe [extracellular] -> ADP [cytosol] + Phosphate [cytosol] + H+ [cytosol] + Gly-Phe [cytosol]. Gly-Phe ABC transporters (EC 3.A.1.5.-), encoded by 449659_._4_._peg_._634 or 449659_._4_._peg_._632 or 449659_._4_._peg_._633 or (449659_._4_._peg_._2225 or 449659_._4_._peg_._369 or 449659_._4_._peg_._630 or 449659_._4_._peg_._664 or 449659_._4_._peg_._878).
- H+ [extracellular] + D-Serine [extracellular] <-> H+ [cytosol] + D-Serine [cytosol]. D-serine transport via proton symport (EC 2.A.3.1.-), encoded by 449659_._4_._peg_._1935.
- L-Serine [extracellular] + H+ [extracellular] <-> L-Serine [cytosol] + H+ [cytosol]. SERt2 (EC 2.A.42.-.-), encoded by 449659_._4_._peg_._1935.
- H+ [extracellular] + Xylose [extracellular] <-> H+ [cytosol] + Xylose [cytosol]. D-xylose transport in via proton symport, encoded by 449659_._4_._peg_._1972 or 449659_._4_._peg_._1086.
- H2O [cytosol] + ATP [cytosol] + D-Methionine [extracellular] -> ADP [cytosol] + Phosphate [cytosol] + H+ [cytosol] + D-Methionine [cytosol]. D-methionine transport via ABC system (EC 7.4.2.j), encoded by (449659_._4_._peg_._1003 or 449659_._4_._peg_._1568 or 449659_._4_._peg_._1652) and (449659_._4_._peg_._1006 or 449659_._4_._peg_._1569 or 449659_._4_._peg_._1651).
- H2O [cytosol] + ATP [cytosol] + Butyro-betaine [extracellular] -> ADP [cytosol] + Phosphate [cytosol] + H+ [cytosol] + Butyro-betaine [cytosol]. Butyro-betaine ABC transport, encoded by (449659_._4_._peg_._1471 or 449659_._4_._peg_._1855 or 449659_._4_._peg_._1899) and (449659_._4_._peg_._1472 or 449659_._4_._peg_._1676 or 449659_._4_._peg_._1900) and (449659_._4_._peg_._1900 or 449659_._4_._peg_._389 or 449659_._4_._peg_._684).
- H2O [cytosol] + ATP [cytosol] + Gly-Cys [extracellular] -> ADP [cytosol] + Phosphate [cytosol] + H+ [cytosol] + Gly-Cys [cytosol]. Gly-Cys ABC transporters (EC 3.A.1.5.-), encoded by 449659_._4_._peg_._634 or 449659_._4_._peg_._632 or 449659_._4_._peg_._633 or (449659_._4_._peg_._2225 or 449659_._4_._peg_._369 or 449659_._4_._peg_._630 or 449659_._4_._peg_._664 or 449659_._4_._peg_._878).
- H+ [extracellular] + XAN [extracellular] <-> H+ [cytosol] + XAN [cytosol]. Xanthine ion-coupled transport (EC 2.A.40.-.-), encoded by 449659_._4_._peg_._355.
- H2O [cytosol] + ATP [cytosol] + Gly-Gln [extracellular] -> ADP [cytosol] + Phosphate [cytosol] + H+ [cytosol] + Gly-Gln [cytosol]. oligopeptide-transporting ATPase (EC 3.6.3.23, 3.A.1.5.-), encoded by 449659_._4_._peg_._634 or 449659_._4_._peg_._632 or 449659_._4_._peg_._633 or (449659_._4_._peg_._2225 or 449659_._4_._peg_._369 or 449659_._4_._peg_._630 or 449659_._4_._peg_._664 or 449659_._4_._peg_._878).
- H+ [extracellular] + Allantoin [extracellular] <-> H+ [cytosol] + Allantoin [cytosol]. allantoin transport in via proton symport, encoded by 449659_._4_._peg_._1127 or 449659_._4_._peg_._1128.
- H+ [extracellular] + D-Alanine [extracellular] <-> H+ [cytosol] + D-Alanine [cytosol]. D-alanine transport via proton symport (EC 2.A.3.1.-), encoded by 449659_._4_._peg_._1935 or 449659_._4_._peg_._1935.
- H+ [extracellular] + Galactose [extracellular] <-> H+ [cytosol] + Galactose [cytosol]. D-galactose transport in via proton symport, encoded by 449659_._4_._peg_._1972.
- H+ [extracellular] + Cytosine [extracellular] <-> H+ [cytosol] + Cytosine [cytosol]. cytosine transport in via proton symport, encoded by 449659_._4_._peg_._1127 or 449659_._4_._peg_._1128.
- L-Malate [extracellular] + Na+ [extracellular] <-> L-Malate [cytosol] + Na+ [cytosol]. Na+/malate symporter, encoded by 449659_._4_._peg_._321.
- H+ [extracellular] + L-Malate [extracellular] <-> H+ [cytosol] + L-Malate [cytosol]. Maltose permease MAL31 (EC 2.A.56.-.-), encoded by 449659_._4_._peg_._321.
- H+ [extracellular] + Thiamin [extracellular] <-> H+ [cytosol] + Thiamin [cytosol]. Thiamine transporter, encoded by 449659_._4_._peg_._1127 or 449659_._4_._peg_._1128.
- L-Lysine [extracellular] + H+ [extracellular] <-> L-Lysine [cytosol] + H+ [cytosol]. L-lysine reversible transport via proton symport, encoded by 449659_._4_._peg_._2115.
- H2O [cytosol] + ATP [cytosol] + BET [extracellular] -> ADP [cytosol] + Phosphate [cytosol] + H+ [cytosol] + BET [cytosol]. Glycine betaine transport via ABC system (EC 3.A.1.12.-), encoded by ((449659_._4_._peg_._1471 or 449659_._4_._peg_._1855 or 449659_._4_._peg_._1899) and (449659_._4_._peg_._1472 or 449659_._4_._peg_._1676 or 449659_._4_._peg_._1900) and (449659_._4_._peg_._1900 or 449659_._4_._peg_._389 or 449659_._4_._peg_._684)) or (449659_._4_._peg_._1471 or 449659_._4_._peg_._1855 or 449659_._4_._peg_._1899).
- H2O [cytosol] + ATP [cytosol] + Gly-Tyr [extracellular] -> ADP [cytosol] + Phosphate [cytosol] + H+ [cytosol] + Gly-Tyr [cytosol]. Gly-Try ABC transporters (EC 3.A.1.5.-), encoded by 449659_._4_._peg_._634 or 449659_._4_._peg_._632 or 449659_._4_._peg_._633 or (449659_._4_._peg_._2225 or 449659_._4_._peg_._369 or 449659_._4_._peg_._630 or 449659_._4_._peg_._664 or 449659_._4_._peg_._878).
- H2O [cytosol] + ATP [cytosol] + fe3 [extracellular] -> ADP [cytosol] + Phosphate [cytosol] + H+ [cytosol] + fe3 [cytosol]. ATP phosphohydrolase (ferric-ion-transporting) (EC 3.6.3.30, 7.2.2.e), no gene assigned.
- H+ [cytosol] + Na+ [extracellular] <-> H+ [extracellular] + Na+ [cytosol]. Proton sodium antiport, encoded by (449659_._4_._peg_._1392 or 449659_._4_._peg_._1765) or 449659_._4_._peg_._845 or (449659_._4_._peg_._845 and 449659_._4_._peg_._950).
- Mn2+ [extracellular] + H+ [extracellular] -> Mn2+ [cytosol] + H+ [cytosol]. manganese transport in via proton symport (EC 2.A.55.-.-), encoded by 449659_._4_._peg_._1044 or 449659_._4_._peg_._1902.
- Co2+ [cytosol] <-> Co2+ [extracellular]. cobalt transport in/out via permease (no H+), encoded by 449659_._4_._peg_._814.
- H2O [cytosol] + ATP [cytosol] + ARSENOBETAINE [extracellular] -> ADP [cytosol] + Phosphate [cytosol] + H+ [cytosol] + ARSENOBETAINE [cytosol]. arsenobetaine transport in via ABC system, encoded by (449659_._4_._peg_._1471 or 449659_._4_._peg_._1855 or 449659_._4_._peg_._1899) and (449659_._4_._peg_._1472 or 449659_._4_._peg_._1676 or 449659_._4_._peg_._1900) and (449659_._4_._peg_._1900 or 449659_._4_._peg_._389 or 449659_._4_._peg_._684).
- H2O [cytosol] + ATP [cytosol] + L-Methionine S-oxide [extracellular] -> ADP [cytosol] + Phosphate [cytosol] + H+ [cytosol] + L-Methionine S-oxide [cytosol]. L-methionine S-oxide transport via ABC system, encoded by (449659_._4_._peg_._1003 or 449659_._4_._peg_._1568 or 449659_._4_._peg_._1652) and (449659_._4_._peg_._1006 or 449659_._4_._peg_._1569 or 449659_._4_._peg_._1651).
- 2-Oxoglutarate [extracellular] + H+ [extracellular] <-> 2-Oxoglutarate [cytosol] + H+ [cytosol]. Transport of a-ketoglutarate, extracellular (EC 2.A.1.6.-), encoded by 449659_._4_._peg_._321.
- H2O [cytosol] + ATP [cytosol] + Hg2+ [cytosol] -> ADP [cytosol] + Phosphate [cytosol] + H+ [cytosol] + Hg2+ [extracellular]. Mercury (Hg+2) ABC transporter, encoded by 449659_._4_._peg_._1426 or 449659_._4_._peg_._1436 or 449659_._4_._peg_._1812 or 449659_._4_._peg_._979.
- H2O [cytosol] + ATP [cytosol] + Ala-Leu [extracellular] -> ADP [cytosol] + Phosphate [cytosol] + H+ [cytosol] + Ala-Leu [cytosol]. oligopeptide-transporting ATPase (EC 3.6.3.23, 3.A.1.5.-), encoded by 449659_._4_._peg_._634 or 449659_._4_._peg_._632 or 449659_._4_._peg_._633 or (449659_._4_._peg_._2225 or 449659_._4_._peg_._369 or 449659_._4_._peg_._630 or 449659_._4_._peg_._664 or 449659_._4_._peg_._878).
- H2O [cytosol] + ATP [cytosol] + gly-asp-L [extracellular] -> ADP [cytosol] + Phosphate [cytosol] + H+ [cytosol] + gly-asp-L [cytosol]. oligopeptide-transporting ATPase (EC 3.6.3.23), encoded by 449659_._4_._peg_._634 or 449659_._4_._peg_._632 or 449659_._4_._peg_._633 or (449659_._4_._peg_._2225 or 449659_._4_._peg_._369 or 449659_._4_._peg_._630 or 449659_._4_._peg_._664 or 449659_._4_._peg_._878).
- 0.5 O2 [cytosol] + 2 H+ [cytosol] + Menaquinol 8 [cytosol] -> H2O [cytosol] + 2 H+ [extracellular] + Menaquinone 8 [cytosol]. cytochrome oxidase bd (menaquinol-8: 2 protons), encoded by 449659_._4_._peg_._1090 or 449659_._4_._peg_._1091.
- H2O [cytosol] + ATP [cytosol] + D-Ribose [extracellular] -> ADP [cytosol] + Phosphate [cytosol] + H+ [cytosol] + D-Ribose [cytosol]. monosaccharide-transporting ATPase (EC 3.6.3.17), encoded by 449659_._4_._peg_._1360.
- H+ [extracellular] + HYXN [extracellular] <-> H+ [cytosol] + HYXN [cytosol]. Hypoxanthine ion-coupled transport, encoded by 449659_._4_._peg_._1487 or 449659_._4_._peg_._1862 or 449659_._4_._peg_._446.
- H2O [cytosol] + ATP [cytosol] + crotonobetaine [extracellular] -> ADP [cytosol] + Phosphate [cytosol] + H+ [cytosol] + crotonobetaine [cytosol]. Crotono-betaine ABC transport, encoded by (449659_._4_._peg_._1471 or 449659_._4_._peg_._1855 or 449659_._4_._peg_._1899) and (449659_._4_._peg_._1472 or 449659_._4_._peg_._1676 or 449659_._4_._peg_._1900) and (449659_._4_._peg_._1900 or 449659_._4_._peg_._389 or 449659_._4_._peg_._684).
- H2O [cytosol] + ATP [cytosol] + gly-pro-L [extracellular] -> ADP [cytosol] + Phosphate [cytosol] + H+ [cytosol] + gly-pro-L [cytosol]. Dipeptide transport via ABC system (gly-pro-L) (EC 3.A.1.5.-), encoded by 449659_._4_._peg_._634 or 449659_._4_._peg_._632 or 449659_._4_._peg_._633 or (449659_._4_._peg_._2225 or 449659_._4_._peg_._369 or 449659_._4_._peg_._630 or 449659_._4_._peg_._664 or 449659_._4_._peg_._878).
- H2O [cytosol] + ATP [cytosol] + Gly-Leu [extracellular] -> ADP [cytosol] + Phosphate [cytosol] + H+ [cytosol] + Gly-Leu [cytosol]. Gly-Leu ABC transporters (EC 3.A.1.5.-), encoded by 449659_._4_._peg_._634 or 449659_._4_._peg_._632 or 449659_._4_._peg_._633 or (449659_._4_._peg_._2225 or 449659_._4_._peg_._369 or 449659_._4_._peg_._630 or 449659_._4_._peg_._664 or 449659_._4_._peg_._878).
- H2O [cytosol] + ATP [cytosol] + BIOT [extracellular] -> ADP [cytosol] + Phosphate [cytosol] + H+ [cytosol] + BIOT [cytosol]. Biotin ABC transporter, encoded by 449659_._4_._peg_._1942.
- H2O [cytosol] + ATP [cytosol] + Mn2+ [extracellular] -> ADP [cytosol] + Phosphate [cytosol] + Mn2+ [cytosol] + H+ [cytosol]. ABC-type manganese permease complex (EC 3.6.3.35, 3.A.1.15.-, 7.2.2.c), encoded by 449659_._4_._peg_._822 and 449659_._4_._peg_._823 and 449659_._4_._peg_._824.
- O2 [extracellular] <-> O2 [cytosol]. O2 transport via diffusion, no gene assigned.
- H2O [cytosol] + ATP [cytosol] + gly-glu-L [extracellular] -> ADP [cytosol] + Phosphate [cytosol] + H+ [cytosol] + gly-glu-L [cytosol]. Dipeptide transport via ABC system (gly-glu), encoded by 449659_._4_._peg_._634 or 449659_._4_._peg_._632 or 449659_._4_._peg_._633 or (449659_._4_._peg_._2225 or 449659_._4_._peg_._369 or 449659_._4_._peg_._630 or 449659_._4_._peg_._664 or 449659_._4_._peg_._878).
- H2O [cytosol] + ATP [cytosol] + Ala-Gln [extracellular] -> ADP [cytosol] + Phosphate [cytosol] + H+ [cytosol] + Ala-Gln [cytosol]. oligopeptide-transporting ATPase (EC 3.6.3.23, 3.A.1.5.-), encoded by 449659_._4_._peg_._634 or 449659_._4_._peg_._632 or 449659_._4_._peg_._633 or (449659_._4_._peg_._2225 or 449659_._4_._peg_._369 or 449659_._4_._peg_._630 or 449659_._4_._peg_._664 or 449659_._4_._peg_._878).
- H+ [extracellular] + Uracil [extracellular] <-> H+ [cytosol] + Uracil [cytosol]. Uracil permease (EC 2.A.40.-.-), encoded by (449659_._4_._peg_._1127 or 449659_._4_._peg_._1128) or 449659_._4_._peg_._213.
- H2O [cytosol] + ATP [cytosol] + met-L-ala-L [extracellular] -> ADP [cytosol] + Phosphate [cytosol] + H+ [cytosol] + met-L-ala-L [cytosol]. Dipeptide transport via ABC system (met-ala) (EC 3.A.1.5.-), encoded by 449659_._4_._peg_._634 or 449659_._4_._peg_._632 or 449659_._4_._peg_._633 or (449659_._4_._peg_._2225 or 449659_._4_._peg_._369 or 449659_._4_._peg_._630 or 449659_._4_._peg_._664 or 449659_._4_._peg_._878).
- H2O [cytosol] + ATP [cytosol] + gly-asn-L [extracellular] -> ADP [cytosol] + Phosphate [cytosol] + H+ [cytosol] + gly-asn-L [cytosol]. Dipeptide transport via ABC system (gly-asn) (EC 3.A.1.5.-), encoded by 449659_._4_._peg_._634 or 449659_._4_._peg_._632 or 449659_._4_._peg_._633 or (449659_._4_._peg_._2225 or 449659_._4_._peg_._369 or 449659_._4_._peg_._630 or 449659_._4_._peg_._664 or 449659_._4_._peg_._878).
- K+ [extracellular] <-> K+ [cytosol]. Potassium uptake (EC 1.A.1.-.-), encoded by 449659_._4_._peg_._516.
- H2O [cytosol] + ATP [cytosol] + Ala-His [extracellular] -> ADP [cytosol] + Phosphate [cytosol] + H+ [cytosol] + Ala-His [cytosol]. oligopeptide-transporting ATPase (EC 3.6.3.23, 3.A.1.5.-), encoded by 449659_._4_._peg_._634 or 449659_._4_._peg_._632 or 449659_._4_._peg_._633 or (449659_._4_._peg_._2225 or 449659_._4_._peg_._369 or 449659_._4_._peg_._630 or 449659_._4_._peg_._664 or 449659_._4_._peg_._878).
- CO2 [extracellular] <-> CO2 [cytosol]. CO2 transporter via diffusion, no gene assigned.
- Cl- [extracellular] -> Cl- [cytosol]. chlorideion transport out via diffusion, no gene assigned.
- Ca2+ [extracellular] + H+ [cytosol] -> Ca2+ [cytosol] + H+ [extracellular]. calcium transport in/out via proton antiporter (EC 2.A.19.-.-), no gene assigned.
- H+ [extracellular] + L-Isoleucine [extracellular] -> H+ [cytosol] + L-Isoleucine [cytosol]. Branched chain amino acid:H+ symporter (Isoleucine), no gene assigned.
- H+ [extracellular] + Riboflavin [extracellular] -> H+ [cytosol] + Riboflavin [cytosol]. riboflavin transport in via proton symport, no gene assigned.
- NAD [cytosol] + 2.8 H+ [extracellular] + 2-Demethylmenaquinol 8 [cytosol] -> NADH [cytosol] + 3.8 H+ [cytosol] + 2-Demethylmenaquinone 8 [cytosol]. NADH dehydrogenase (demethylmenaquinone-8 & 2.8 protons) (EC 1.6.5.3), no gene assigned.
- H2O [cytosol] + ATP [cytosol] + Heme [extracellular] -> ADP [cytosol] + Phosphate [cytosol] + Heme [cytosol] + H+ [cytosol]. Heme transport via ABC system, no gene assigned.
- H2O [cytosol] + ATP [cytosol] + Spermidine [extracellular] -> ADP [cytosol] + Phosphate [cytosol] + H+ [cytosol] + Spermidine [cytosol]. spermidine transport via ABC system (EC 3.6.3.31), no gene assigned.
- L-Tryptophan [extracellular] + H+ [extracellular] -> L-Tryptophan [cytosol] + H+ [cytosol]. L-tryptophan transport in via proton symport (EC 2.A.3.1.-), no gene assigned.
- PAN [extracellular] + Na+ [extracellular] -> PAN [cytosol] + Na+ [cytosol]. Pantothenate sodium symporter, no gene assigned.
- H+ [extracellular] + Folate [extracellular] -> H+ [cytosol] + Folate [cytosol]. folate transport via proton simport, no gene assigned.
- Sulfate [extracellular] + H+ [extracellular] -> Sulfate [cytosol] + H+ [cytosol]. sulfate transport in via proton symport (EC 2.A.53.-.-), no gene assigned.
- H+ [extracellular] + L-Valine [extracellular] -> H+ [cytosol] + L-Valine [cytosol]. L-valine transport in via proton symport, no gene assigned.
- H+ [extracellular] + ocdca [extracellular] -> H+ [cytosol] + ocdca [cytosol]. Octadecanoate transport via proton symport, no gene assigned.
- Nicotinamide ribonucleotide [extracellular] -> Nicotinamide ribonucleotide [cytosol]. NMN permease, no gene assigned.
- Menaquinone 7 [extracellular] -> Menaquinone 7 [cytosol]. Menaquinone transport, no gene assigned.
- H2O [cytosol] + ATP [cytosol] + Cu2+ [extracellular] -> ADP [cytosol] + Phosphate [cytosol] + Cu2+ [cytosol] + H+ [cytosol]. Copper transport via ABC system, encoded by 449659_._4_._peg_._1426 or 449659_._4_._peg_._1436 or 449659_._4_._peg_._1812 or 449659_._4_._peg_._979.
- H2O [cytosol] + ATP [cytosol] + Cu2+ [cytosol] -> ADP [cytosol] + Phosphate [cytosol] + Cu2+ [extracellular] + H+ [cytosol]. Copper-transporting ATPase (EC 3.6.3.-, 3.6.3.4, 3.A.3.-.-), encoded by 449659_._4_._peg_._1426 or 449659_._4_._peg_._1436 or 449659_._4_._peg_._1812 or 449659_._4_._peg_._979.
- H2O [cytosol] + ATP [cytosol] + Mg [extracellular] -> ADP [cytosol] + Phosphate [cytosol] + H+ [cytosol] + Mg [cytosol]. Mg2+-importing ATPase (EC 3.6.3.2, 7.2.2.m), no gene assigned.
- Mg [cytosol] <-> Mg [extracellular]. magnesium transport in/out via permease (no H+) (EC 1.A.35.-.-), encoded by 449659_._4_._peg_._814.

Subsystem: Transport